AGORA 1.03 Bacillus pumilus ATCC 7061: Phenylalanine metabolism
Organism: Bacillus pumilus ATCC 7061
11 reactions and 17 genes.

1. 3-deoxy-D-arabino-heptulosonate 7-phosphate synthetase (DDPA), EC 2.5.1.54
   D-Erythrose 4-phosphate + H2O + Phosphoenolpyruvate => 2-Dehydro-3-deoxy-D-arabino-heptonate 7-phosphate + phosphate  (cytosol)
   Genes: unknown gene and g.2139.peg.3869 and unknown gene

2. 3-dehydroquinate synthase (DHQS), EC 4.2.3.4
   2-Dehydro-3-deoxy-D-arabino-heptonate 7-phosphate => 3-Dehydroquinate + phosphate  (cytosol)
   Genes: g.2139.peg.1929

3. 3-dehydroquinate dehydratase, irreversible (DHQTi), EC 4.2.1.10
   3-Dehydroquinate => 3-Dehydroshikimate + H2O  (cytosol)
   Genes: g.2139.peg.2016 or g.2139.peg.1307

4. shikimate dehydrogenase (SHK3Dr), EC 1.1.1.25, 1.1.1.282
   3-Dehydroshikimate + H+ + NADPH <=> NADP+ + Shikimate  (cytosol)
   Genes: g.2139.peg.2258 or g.2139.peg.1920

5. shikimate kinase (SHKK), EC 2.7.1.71
   ATP + Shikimate => ADP + H+ + Shikimate 5-phosphate  (cytosol)
   Genes: 536229.4.peg.2080

6. 3-phosphoshikimate 1-carboxyvinyltransferase (PSCVT), EC 2.5.1.19
   Phosphoenolpyruvate + Shikimate 5-phosphate <=> 5-O-(1-Carboxyvinyl)-3-phosphoshikimate + phosphate  (cytosol)
   Genes: 536229.4.peg.2779

7. chorismate synthase (CHORS), EC 4.2.3.5
   5-O-(1-Carboxyvinyl)-3-phosphoshikimate => chorismate + phosphate  (cytosol)
   Genes: 536229.4.peg.2767

8. chorismate mutase (CHORM), EC 5.4.99.5
   chorismate => Prephenate  (cytosol)
   Genes: 536229.4.peg.2769 or 536229.4.peg.3808

9. L-arogenate:2-oxoglutarate aminotransferase (LARGNAT)
   L-Arogenate + Oxaloacetate <=> L-aspartate(1-) + Prephenate  (cytosol)
   Genes: 536229.4.peg.1899 or 536229.4.peg.2043 or 536229.4.peg.2777 or 536229.4.peg.4000 or 536229.4.peg.851

10. prephenate dehydratase (PPNDH), EC 4.2.1.51, 4.2.1.91
   H+ + Prephenate => CO2 + H2O + keto-phenylpyruvate  (cytosol)
   Genes: 536229.4.peg.3134

11. Phenylalanine Transaminase (PHETA1), EC 2.6.1.1, 2.6.1.5, 2.6.1.57
   2-Oxoglutarate + L-phenylalanine <=> L-glutamate(1-) + keto-phenylpyruvate  (cytosol)
   Genes: 536229.4.peg.2777

Genes: 536229.4.peg.2769, 536229.4.peg.3808, 536229.4.peg.2767, g.2139.peg.3869, g.2139.peg.1929, g.2139.peg.2016, g.2139.peg.1307, 536229.4.peg.1899, 536229.4.peg.2043, 536229.4.peg.2777, 536229.4.peg.4000, 536229.4.peg.851, 536229.4.peg.3134, 536229.4.peg.2779, g.2139.peg.2258, g.2139.peg.1920, 536229.4.peg.2080